BAI-PWY in an organism or community that the file does not name
Subsystem of output (mishakula-group/BioEMMA_article), a genome-scale metabolic model of an organism or community that the file does not name. It holds 7 reactions and 2 genes.

reaction | equation | compartment | EC | gene rule | PMID
rxn05048_c0: deoxycholoyl-CoA hydrolase | H2O + Deoxycholoyl-CoA => 2 H+ + CoA + Deoxycholate | cytosol | 2.8.3.25, 3.1.2.26 | GJPNBCKF_01536 | -
rxn19220_c0: BAI3OXO-OXRED-RXN | NAD + 3-dehydrocholoyl-CoA => H+ + NADH + 3-dehydro-delta4-choloyl-CoA | cytosol | 1.3.1.115 | GJPNBCKF_01893 | -
rxn41945_c0: 3-oxocholoyl-CoA 4-desaturase | NAD + 3-dehydrochenodeoxycholoyl-CoA <=> H+ + NADH + 7alpha-hydroxy-3-oxochol-4-en-24-oyl-CoA | cytosol | 1.3.1.115 | GJPNBCKF_01893 | -
rxn90079_c0: bile acid CoA-transferase | H+ + Cholate + 12alpha-hydroxy-3-oxochol-4,6-dien-24-oyl-CoA => Choloyl-CoA + 12alpha-Hydroxy-3-oxochola-4,6-dienoate | cytosol | 2.8.3.25, 3.1.2.26 | GJPNBCKF_01536 | -
rxn41554_c0: 3-dehydro-bile acid Δ4,6-reductase | H+ + NADH + 12alpha-Hydroxy-3-oxochola-4,6-dienoate => NAD + 12-alpha-hydroxy-3 oxochol-4-enoate | cytosol | 1.3.1.116 | GJPNBCKF_01893 | -
rxn90080_c0: bile acid CoA-transferase | H+ + Chenodiol + 3-oxo-delta4,6-7-deoxy-chenodeoxycholoyl-CoA => Chenodeoxycholoyl-CoA + 3-oxochol-4,6-dienoate-c0 | cytosol | 2.8.3.25, 3.1.2.26 | GJPNBCKF_01536 | -
rxn90081_c0: 3-dehydro-bile acid Δ4,6-reductase | H+ + NADH + 3-oxochol-4,6-dienoate-c0 => NAD + 3-oxochol-4-en-24-oate-c0 | cytosol | 1.3.1.116 | GJPNBCKF_01893 | -